De Novo Triacylglycerol Biosynthesis TG(i-21:0/a-15:0/14:0) (PW166332)

Organism: Bos taurus
Category: Metabolic
Propagated by homology from PW042021

Description:
A triglyceride (TG, triacylglycerol, TAG, or triacylglyceride) is an ester derived from glycerol and three fatty acids. Triglycerides are the main constituents of body fat in humans and other animals, as well as vegetable fat. They are also present in the blood to enable the bidirectional transference of adipose fat and blood glucose from the liver, and are a major component of human skin oils. (Wikipedia) De novo biosynthesis of triglycerides is also known as the phosphatidic acid pathway, and it is mainly associated with the liver and adipose tissue. All membrane-localized enzymes are coloured dark green in the image. First, dihydroxyacetone phosphate (or glycerone phosphate) from glycolysis is used by the cytosolic enzyme glycerol-3-phosphate dehydrogenase [NAD(+)] to synthesize sn-glycerol 3-phosphate. Second, the mitochondrial outer membrane enzyme glycerol-3-phosphate acyltransferase esterifies an acyl-group to the sn-1 position of sn-glycerol 3-phosphate to form 1-acyl-sn-glycerol 3-phosphate (lysophosphatidic acid or LPA). The next three steps are localized to the endoplasmic reticulum membrane. The enzyme 1-acyl-sn-glycerol-3-phosphate acyltransferase converts LPA into phosphatidic acid (1,2-diacyl-sn-glycerol 3-phosphate) by esterifying an acyl-group to the sn-2 position of the glycerol backbone. Next, magnesium-dependent phosphatidate phosphatase catalyzes the conversion of phosphatidic acid into diacylglycerol. Last, the enzyme diacylglycerol O-acyltransferase synthesizes triacylglycerol from diacylglycerol and a fatty acyl-CoA.

Reactions among these elements:
1. Dihydroxyacetone phosphate + NADH => Glycerol 3-phosphate + NAD; catalysed by Glycerol-3-phosphate dehydrogenase [NAD(+)], cytoplasmic (GPD1)
2. Isoheneicosanoyl-CoA + Glycerol 3-phosphate => Coenzyme A + LysoPA(i-21:0/0:0); catalysed by Glycerol-3-phosphate acyltransferase (GNPAT)
3. LysoPA(i-21:0/0:0) + Anteisopentadecanoyl-CoA => Coenzyme A + PA(i-21:0/a-15:0); catalysed by 1-Acyl-sn-glycerol-3-phosphate acyltransferase (AGPAT1)
4. PA(i-21:0/a-15:0) + Water => DG(i-21:0/a-15:0/0:0) + Phosphate; catalysed by Phosphatidate phosphatase
5. DG(i-21:0/a-15:0/0:0) + Tetradecanoyl-CoA  => TG(i-21:0/a-15:0/14:0) + Coenzyme A; catalysed by Diacylglycerol O-acyltransferase

Proteins:
Glycerol-3-phosphate dehydrogenase [NAD(+)], cytoplasmic (GPD1, Q5EA88)

Metabolites:
Anteisopentadecanoyl-CoA; Coenzyme A; DG(i-21:0/a-15:0/0:0); Dihydroxyacetone phosphate; Glycerol 3-phosphate; Hydrogen Ion; Isoheneicosanoyl-CoA; LysoPA(i-21:0/0:0); NAD; NADH; PA(i-21:0/a-15:0); Phosphate; Tetradecanoyl-CoA ; TG(i-21:0/a-15:0/14:0); Water